2014_09_17_model (marichards/methanococcus): Glutathione metabolism
Organism: an organism or community that the file does not name
6 reactions and 6 genes.
The model file names no subsystems; reactions are grouped by the subsystem or pathway that their identifiers have in BiGG, VMH, KEGG or MetaCyc, so a group may be only a fragment of its pathway.

- H + NADPH + Oxidized_glutathione → NADP + 2 GSH in the cytosol. glutathione:NADP+ oxidoreductase (EC 1.6.4.2, 1.8.1.7), encoded by mmp1332.
- H2O + GSH → L-Glutamate + Cys-Gly in the cytosol. glutathione hydralase (periplasmic) (EC 2.3.2.2, 3.4.19.13), encoded by unknown gene.
- H2O + Cys-Gly ⇌ Glycine + L-Cysteine in the cytosol. membrane alanyl aminopeptidase (EC 3.4.11.1, 3.4.11.2, 3.4.11.23), encoded by mmp1204 or mmp1444.
- ATP + Glycine + gamma-Glutamylcysteine → H + Phosphate + ADP + GSH in the cytosol. gamma-L-Glutamyl-L-cysteine:glycine ligase (ADP-forming) (EC 6.3.2.3), encoded by mmp1600.
- ATP + L-Glutamate + L-Cysteine → H + Phosphate + ADP + gamma-Glutamylcysteine in the cytosol. L-Glutamate:L-cysteine gamma-ligase (ADP-forming) (EC 6.3.2.2), encoded by mmp0437.
- NADP + D-threo-Isocitrate ⇌ CO2 + NADPH + 2-oxoglutarate in the cytosol. Isocitrate:NADP+ oxidoreductase (decarboxylating) (EC 1.1.1.42), encoded by mmp0880.

Genes: mmp1204, mmp1444, mmp1332, mmp1600, mmp0437, mmp0880